v4.1.2 (Halion1/dFBA-Y.lipo): Arginine and proline metabolism
Organism: Yarrowia lipolytica
33 reactions and 19 genes.

reaction | equation | compartment | EC | gene rule | PMID
y000145: adenosylmethionine decarboxylase | H+ + S-adenosyl-L-methionine → CO2 + S-adenosylmethioninamine | cytoplasm | 4.1.1.50 | YALI0E20361g | 3087344
y001001: spermidine synthase | putrescine + S-adenosylmethioninamine → 5'-S-methyl-5'-thioadenosine + H+ + spermidine | cytoplasm | 2.5.1.16 | YALI0E04763g or YALI0E33143g | -
y001002: spermine synthase | S-adenosylmethioninamine + spermidine → 5'-S-methyl-5'-thioadenosine + H+ + spermine | cytoplasm | 2.5.1.22 | YALI0E04763g or YALI0E33143g | -
y000937: poylamine oxidase | H2O + oxygen + spermine → hydrogen peroxide + spermidine + 3-aminopropanal | cytoplasm | 1.5.3.17 | YALI0B23430g | 12670477
y000174: aldehyde dehydrogenase (acetylaldehyde, NAD) | acetaldehyde + H2O + NAD → acetate + 2 H+ + NADH | mitochondrion | 1.2.1.5 | YALI0C03025g or YALI0D07942g or YALI0E00264g or YALI0F04444g | 15256563
y000175: aldehyde dehydrogenase (acetylaldehyde, NADP) | acetaldehyde + H2O + NADP(+) → acetate + 2 H+ + NADPH | mitochondrion | 1.2.1.5 | YALI0C03025g or YALI0D07942g or YALI0E00264g or YALI0F04444g | 15256563
y000176: aldehyde dehydrogenase (indole-3-acetaldehyde, NAD) | H2O + indol-3-ylacetaldehyde + NAD → 2 H+ + indole-3-acetate + NADH | mitochondrion | 1.2.1.5 | YALI0C03025g or YALI0D07942g or YALI0E00264g or YALI0F04444g | -
y000178: aldehyde dehydrogenase (indole-3-acetaldehyde, NADP) | H2O + indol-3-ylacetaldehyde + NADP(+) → 2 H+ + indole-3-acetate + NADPH | mitochondrion | 1.2.1.5 | YALI0C03025g or YALI0D07942g or YALI0E00264g or YALI0F04444g | 9675847
y000201: Aminobutyraldehyde dehydrogenase | 4-aminobutanal + H2O + NAD → gamma-aminobutyrate + 2 H+ + NADH | mitochondrion | 1.2.1.5 | YALI0C03025g or YALI0D07942g or YALI0E00264g or YALI0F04444g | -
y000206: arginase | H2O + L-arginine → ornithine + urea | cytoplasm | 3.5.3.1 | YALI0E07535g | -
y000817: ornithine decarboxylase | H+ + ornithine → CO2 + putrescine | cytoplasm | 4.1.1.17 | YALI0B11330g | -
y000819: ornithine transaminase | 2-oxoglutarate + ornithine → L-glutamate + L-glutamic 5-semialdehyde | cytoplasm | 2.6.1.13 | YALI0C04433g | -
y000216: aspartate transaminase | 2-oxoglutarate + L-aspartate ⇌ L-glutamate + oxaloacetate | cytoplasm | 2.6.1.1 | YALI0B02178g or YALI0F29337g | 1859361
y000468: glutamate 5-kinase | ATP + L-glutamate → ADP + L-gamma-glutamyl phosphate | cytoplasm | 2.7.2.11 | YALI0A19206g | -
y000473: glutamate-5-semialdehyde dehydrogenase | H+ + L-gamma-glutamyl phosphate + NADPH → L-glutamic 5-semialdehyde + NADP(+) + phosphate | cytoplasm | 1.2.1.41 | YALI0E30481g | -
y300057: L-Glutamate 5-semialdehyde:NAD+ oxidoreductase | H2O + L-glutamic 5-semialdehyde + NAD ⇌ H+ + L-glutamate + NADH | cytoplasm | 1.5.1.12 | YALI0B09647g | -
y000173: aldehyde dehydrogenase (acetaldehyde, NADP) | acetaldehyde + H2O + NADP(+) → acetate + 2 H+ + NADPH | cytoplasm | 1.2.1.4 | YALI0C03025g or YALI0D07942g or YALI0E00264g or YALI0F04444g | 15256563
y000177: aldehyde dehydrogenase (indole-3-acetaldehyde, NADP) | H2O + indol-3-ylacetaldehyde + NADP(+) → 2 H+ + indole-3-acetate + NADPH | cytoplasm | 1.2.1.4 | YALI0C03025g or YALI0D07942g or YALI0E00264g or YALI0F04444g | -
y000318: cytosine deaminase | cytosine + H+ + H2O → ammonium + uracil | cytoplasm | 3.5.4.1 | YALI0F22517g | -
y000672: L-1-pyrroline-3-hydroxy-5-carboxylate dehydrogenase | 1-pyrroline-3-hydroxy-5-carboxylic acid + 2 H2O + NAD ⇌ erythro-4-hydroxy-L-glutamic acid + H+ + NADH | mitochondrion | 1.2.1.88 | YALI0B09647g | -
y000673: L-4-hydroxyglutamate semialdehyde dehydrogenase | H2O + L-4-hydroxyglutamic semialdehyde + NAD ⇌ erythro-4-hydroxy-L-glutamic acid + 2 H+ + NADH | mitochondrion | 1.2.1.88 | YALI0B09647g | -
y000682: L-erythro-4-hydroxyglutamate:2-oxoglutarate aminotransferase | 2-oxoglutarate + erythro-4-hydroxy-L-glutamic acid → L-glutamate + 4-hydroxy-2-oxoglutarate | mitochondrion | 2.6.1.1 | YALI0B02178g or YALI0F29337g | -
y000012: 1-pyrroline-5-carboxylate dehydrogenase | 1-pyrroline-5-carboxylate + 2 H2O + NAD ⇌ H+ + L-glutamate + NADH | mitochondrion | 1.2.1.88 | YALI0B09647g | 387737
y000217: aspartate transaminase | L-glutamate + oxaloacetate → 2-oxoglutarate + L-aspartate | mitochondrion | 2.6.1.1 | YALI0B02178g or YALI0F29337g | 1482685
y000681: L-erythro-4-hydroxyglutamate:2-oxoglutarate aminotransferase | 2-oxoglutarate + erythro-4-hydroxy-L-glutamic acid → L-glutamate + 4-hydroxy-2-oxoglutarate | cytoplasm | 2.6.1.1 | YALI0B02178g or YALI0F29337g | -
y000687: L-hydroxyproline reductase (NADP) | 1-pyrroline-3-hydroxy-5-carboxylic acid + 2 H+ + NADPH → L-proline + NADP(+) | cytoplasm | 1.5.1.2 | YALI0B14399g | -
y000936: poylamine oxidase | H2O + oxygen + N(1)-acetylspermine → hydrogen peroxide + 3-aminopropanal + N(1)-acetylspermidine | cytoplasm | 1.5.3.17 | YALI0B23430g | 12670477
y000929: polyamine oxidase | H2O + oxygen + N(1)-acetylspermidine → hydrogen peroxide + 3-aminopropanal + N-acetylputrescine | cytoplasm | 1.5.3.17 | YALI0B23430g | 12670477
y000940: proline oxidase (NAD) | FAD + L-proline → 1-pyrroline-5-carboxylate + FADH2 | mitochondrion | 1.5.5.2 | YALI0B09625g | -
y000957: pyrroline-5-carboxylate reductase | 1-pyrroline-5-carboxylate + 2 H+ + NADPH → L-proline + NADP(+) | cytoplasm | 1.5.1.2 | YALI0B14399g | -
y000218: aspartate transaminase | 2-oxoglutarate + L-aspartate ⇌ L-glutamate + oxaloacetate | peroxisome | 2.6.1.1 | YALI0B02178g or YALI0F29337g | 9288922
y001065: tyrosine transaminase | 3-(4-hydroxyphenyl)pyruvate + L-glutamate → 2-oxoglutarate + L-tyrosine | peroxisome | 2.6.1.1 | YALI0B02178g or YALI0F29337g | -
y000683: L-erythro-4-hydroxyglutamate:2-oxoglutarate aminotransferase | 2-oxoglutarate + erythro-4-hydroxy-L-glutamic acid → 4-hydroxy-2-oxoglutarate + L-glutamate | peroxisome | 2.6.1.1 | YALI0B02178g or YALI0F29337g | -

Genes: YALI0B09647g, YALI0E20361g, YALI0C03025g, YALI0D07942g, YALI0E00264g, YALI0F04444g, YALI0E07535g, YALI0B02178g, YALI0F29337g, YALI0F22517g, YALI0A19206g, YALI0E30481g, YALI0B14399g, YALI0B11330g, YALI0C04433g, YALI0B23430g, YALI0B09625g, YALI0E04763g, YALI0E33143g